Pathway: Metabolic pathways - Vanessa cardui (painted lady) (part 7 of 9)
KEGG pathway vcd01100
Organism: Vanessa cardui (painted lady) (Eukaryotes > Animals > Insects > Lepidoptera)
Projected from a reference pathway through KEGG orthologs, so not all of it need apply to this organism.

[Further reactions]
  2-Polyprenyl-6-methoxy-1,4-benzoquinone <=> 2-Polyprenyl-3-methyl-6-methoxy-1,4-benzoquinone. 2-Polyprenyl-6-methoxy-1,4-benzoquinone + S-Adenosyl-L-methionine <=> 2-Polyprenyl-3-methyl-6-methoxy-1,4-benzoquinone + S-Adenosyl-L-homocysteine (R08774). Catalysed by 2-methoxy-6-polyprenyl-1,4-benzoquinol methylase: Coq5.
  2-Polyprenyl-3-methyl-6-methoxy-1,4-benzoquinone <=> 2-Polyprenyl-3-methyl-5-hydroxy-6-methoxy-1,4-benzoquinone. 2-Polyprenyl-3-methyl-6-methoxy-1,4-benzoquinone + Reduced acceptor + Oxygen <=> 2-Polyprenyl-3-methyl-5-hydroxy-6-methoxy-1,4-benzoquinone + Acceptor + H2O (R08775, EC 1.14.13.-). Catalysed by 3-demethoxyubiquinol 3-hydroxylase: Coq7.
  L-Homocysteine <=> L-Methionine. S-Methyl-L-methionine + L-Homocysteine <=> 2 L-Methionine (R11063, EC 2.1.1.10). Catalysed by homocysteine S-methyltransferase: LOC124531189 (124531189).
  Sucrose <=> D-Glucose + D-Fructose. Sucrose + H2O <=> D-Fructose + D-Glucose (R00801, EC 3.2.1.20, 3.2.1.26). Catalysed by alpha-glucosidase: 124530427, 124530601, 124530722, 124530857, 124530859, 124531088, 124531089, 124531091, 124535149; beta-fructofuranosidase: 124544319; lysosomal alpha-glucosidase: LOC124534876 (124534876), LOC124536550 (124536550).
  alpha,alpha-Trehalose <=> D-Glucose. alpha,alpha-Trehalose + H2O <=> 2 D-Glucose (R00010, EC 3.2.1.28). Catalysed by alpha,alpha-trehalase: 124529618, Treh-2 (124540417).
  UDP-glucose <=> alpha,alpha'-Trehalose 6-phosphate. UDP-glucose + alpha-D-Glucose 6-phosphate <=> UDP + alpha,alpha'-Trehalose 6-phosphate (R02737, EC 2.4.1.15). Catalysed by trehalose 6-phosphate synthase/phosphatase: Tps1 (124532098).
  alpha,alpha'-Trehalose 6-phosphate <=> alpha,alpha-Trehalose. alpha,alpha'-Trehalose 6-phosphate + H2O <=> alpha,alpha-Trehalose + Orthophosphate (R02778, EC 3.1.3.12). Catalysed by trehalose 6-phosphate synthase/phosphatase: Tps1.
  UDP-glucuronate <=> D-Glucuronate. UDP-glucuronate + H2O <=> UDP + D-Glucuronate (R08615, EC 2.4.1.17). Catalysed by glucuronosyltransferase: 124531682, 124532056, UGT48C1, 124533894, UGT39B1, UGT44A1, 124535500, 124535501, UGT42A1, Ugt2, UGT47A1, 124538789, 124538790, 124538917, 124538919, 124538927, 124538969, 124539079, 124539080, 124539157, 124539158, 124539159, 124539187, 124539188, 124539189, 124539196, 124539251, 124539252, 124539253, 124539254, 124539290, 124539297, 124539298, 124539299, 124539301, 124539316, 124539317, 124539335, 124539351, 124539364, 124539400, 124540219, 124541543, 124541579, 124541580.
  D-Glucuronolactone <=> D-Glucarate. D-Glucuronolactone + NAD+ + 2 H2O <=> D-Glucarate + NADH + H+ (R02957, EC 1.2.1.3). Catalysed by aldehyde dehydrogenase (NAD+): 124531928, 124531929, 124531930, 124531942, 124531943, 124531945, 124531971, 124531973, Aldh; aldehyde dehydrogenase family 7 member A1: Aldh7A1.
  L-Arabitol <=> L-Arabinose. L-Arabitol + NAD+ <=> L-Arabinose + NADH + H+ (R01758, EC 1.1.1.21). Catalysed by aldehyde reductase: LOC124541684 (124541684), LOC124541745 (124541745).
  L-Arabitol <=> L-Arabinose. L-Arabitol + NADP+ <=> L-Arabinose + NADPH + H+ (R01759, EC 1.1.1.21). Catalysed by aldehyde reductase: LOC124541684, LOC124541745.
  (GlcNAc)3 (Man)3 (Asn)1 <=> (GlcNAc)3 (LFuc)1 (Man)3 (Asn)1. GDP-L-fucose + G00014 <=> GDP + G10770 (R09319, EC 2.4.1.68). Catalysed by glycoprotein 6-alpha-L-fucosyltransferase: FucT6.
  (Gal)1 (GlcNAc)3 (LFuc)1 (Man)3 (Asn)1 <=> (Gal)1 (GlcNAc)2 (LFuc)1 (Man)3 (Asn)1. G13057 + H2O <=> N-Acetyl-D-glucosamine + G13058 (R09323, EC 3.2.1.52). Catalysed by hexosaminidase: LOC124530014 (124530014), LOC124539815 (124539815).
  (Gal)1 (GlcNAc)2 (LFuc)1 (Man)3 (Asn)1 <=> (Gal)1 (GlcNAc)2 (LFuc)2 (Man)3 (Asn)1. GDP-L-fucose + G13058 <=> GDP + G13059 (R09324, EC 2.4.1.-). Catalysed by alpha-1,3-fucosyltransferase: 124529765, 124530017, 124530069, 124534804, 124537926, 124538050.
  (GlcNAc)3 (LFuc)1 (Man)3 (Asn)1 <=> (GlcNAc)3 (LFuc)2 (Man)3. GDP-L-fucose + G10770 <=> GDP + G05477 (R11318, EC 2.4.1.214). Catalysed by glycoprotein 3-alpha-L-fucosyltransferase: FucTA (124538764).
  (GlcNAc)3 (LFuc)2 (Man)3 <=> (GlcNAc)2 (LFuc)2 (Man)3 (Asn)1. G05477 + H2O <=> G10920 + N-Acetyl-D-glucosamine (R11317, EC 3.2.1.52). Catalysed by beta-hexosaminidase Fdl: FDL (124537325), 124540770.
  (GlcNAc)4 (Man)3 (Xyl)1 (Asn)1 <=> (GlcNAc)4 (LFuc)1 (Man)3 (Xyl)1 (Asn)1. GDP-L-fucose + G00179 <=> GDP + G13056 (R09318, EC 2.4.1.214). Catalysed by glycoprotein 3-alpha-L-fucosyltransferase: FucTA.
  Indole-3-acetaldehyde <=> Indole-3-acetate. Indole-3-acetaldehyde + NAD+ + H2O <=> Indole-3-acetate + NADH + H+ (R02678, EC 1.2.1.3). Catalysed by aldehyde dehydrogenase (NAD+): 124531928, 124531929, 124531930, 124531942, 124531943, 124531945, 124531971, 124531973, Aldh; aldehyde dehydrogenase family 7 member A1: Aldh7A1.
  3,4-Dihydroxy-L-phenylalanine <=> 3,4-Dihydroxyphenylacetaldehyde. 3,4-Dihydroxy-L-phenylalanine + Oxygen + H2O <=> 3,4-Dihydroxyphenylacetaldehyde + CO2 + Ammonia + Hydrogen peroxide (R11916, EC 4.1.1.107). Catalysed by 3,4-dihydroxyphenylacetaldehyde synthase: 124531045.
  3,4-Dihydroxyphenylacetaldehyde <=> 3,4-Dihydroxyphenylacetate. 3,4-Dihydroxyphenylacetaldehyde + NAD+ + H2O <=> 3,4-Dihydroxyphenylacetate + NADH + H+ (R03300, EC 1.2.1.5). Catalysed by aldehyde dehydrogenase (NAD(P)+): 124537195.
  3,4-Dihydroxyphenylacetaldehyde <=> 3,4-Dihydroxyphenylacetate. 3,4-Dihydroxyphenylacetaldehyde + NADP+ + H2O <=> 3,4-Dihydroxyphenylacetate + NADPH + H+ (R03302, EC 1.2.1.5). Catalysed by aldehyde dehydrogenase (NAD(P)+): 124537195.
  L-Formylkynurenine <=> Formylanthranilate. L-Formylkynurenine + H2O <=> Formylanthranilate + L-Alanine (R03936, EC 3.7.1.3). Catalysed by kynureninase: Kynu.
  Formylanthranilate <=> Anthranilate. Formylanthranilate + H2O <=> Formate + Anthranilate (R00988, EC 3.5.1.9). Catalysed by arylformamidase: 124537554.
  Anthranilate <=> L-Kynurenine. L-Kynurenine + H2O <=> Anthranilate + L-Alanine (R00987, EC 3.7.1.3). Catalysed by kynureninase: Kynu.
  L-Kynurenine <=> 4-(2-Aminophenyl)-2,4-dioxobutanoate. L-Kynurenine + 2-Oxoglutarate <=> 4-(2-Aminophenyl)-2,4-dioxobutanoate + L-Glutamate (R01956, EC 2.6.1.7). Catalysed by kynurenine---oxoglutarate transaminase / cysteine-S-conjugate beta-lyase / glutamine---phenylpyruvate transaminase: Kyat; kynurenine/2-aminoadipate aminotransferase: LOC124539303.
  3-Hydroxyanthranilate <=> Cinnavalininate. 2 3-Hydroxyanthranilate + 4 Oxygen <=> Cinnavalininate + 2 Superoxide + 2 Hydrogen peroxide + 2 H+ (R02670, EC 1.11.1.6). Catalysed by catalase: LOC124530425, Cat, LOC124543665, 124543880, LOC124543961.
  Nicotinate D-ribonucleotide <=> Nicotinate. Nicotinate D-ribonucleotide + Diphosphate + ADP + Orthophosphate <=> Nicotinate + 5-Phospho-alpha-D-ribose 1-diphosphate + ATP + H2O + H+ (R01724, EC 6.3.4.21). Catalysed by nicotinate phosphoribosyltransferase: Naprt (124533838).
  Nicotinate D-ribonucleotide <=> Nicotinate D-ribonucleoside. Nicotinate D-ribonucleotide + H2O <=> Nicotinate D-ribonucleoside + Orthophosphate (R03346, EC 3.1.3.5). Catalysed by 5'-nucleotidase: LOC124540057, Nt5b.
  Nicotinate D-ribonucleoside <=> Nicotinate. Nicotinate D-ribonucleoside + Orthophosphate <=> Nicotinate + alpha-D-Ribose 1-phosphate + H+ (R02295, EC 2.4.2.1). Catalysed by purine-nucleoside phosphorylase: 124536199.
  Nicotinate D-ribonucleotide <=> Nicotinate D-ribonucleoside. Nicotinate D-ribonucleotide + ADP <=> Nicotinate D-ribonucleoside + ATP (R03347, EC 2.7.1.173). Catalysed by nicotinamide/nicotinate riboside kinase: 124539244.
  NAD+ <=> Nicotinamide. NAD+ + H2O <=> Nicotinamide + ADP-ribose (R00102, EC 3.2.2.6). Catalysed by NAD(+) hydrolase SARM1: 124533899.
  NAD+ <=> NADP+. ATP + NAD+ <=> ADP + NADP+ (R00104, EC 2.7.1.23). Catalysed by NAD+ kinase: 124536632, Nadk2 (124541097).
  NAD+ <=> Nicotinamide. NAD+ + Histone N6-acetyl-L-lysine + H2O <=> Nicotinamide + Histone-L-lysine + O-Acetyl-ADP-ribose + H+ (R10633, EC 2.3.1.286). Catalysed by NAD-dependent protein deacetylase sirtuin 2: Sirt2 (124538277); NAD-dependent protein deacetylase/lipoamidase sirtuin 4: Sirt4 (124532814); NAD-dependent protein deacetylase sirtuin 5: LOC124532388 (124532388); NAD-dependent protein deacetylase sirtuin 6: Sirt6 (124534789); NAD-dependent protein deacetylase sirtuin 7: Sirt7 (124529990).
  NAD+ <=> Nicotinamide. NAD+ + Protein N6-acetyl-L-lysine + H2O <=> Nicotinamide + Protein lysine + O-Acetyl-ADP-ribose + H+ (R10634, EC 2.3.1.286). Catalysed by NAD-dependent protein deacetylase sirtuin 2: Sirt2; NAD-dependent protein deacetylase/lipoamidase sirtuin 4: Sirt4; NAD-dependent protein deacetylase sirtuin 5: LOC124532388; NAD-dependent protein deacetylase sirtuin 6: Sirt6; NAD-dependent protein deacetylase sirtuin 7: Sirt7.
  NAD+ <=> NADP+. NADPH + NAD+ + H+ <=> NADP+ + NADH + H+ (R13176, EC 7.1.1.1). Catalysed by proton-translocating NAD(P)+ transhydrogenase: LOC124536026 (124536026).
  dGDP <=> dGTP. dGTP + Pyruvate <=> dGDP + Phosphoenolpyruvate (R01858, EC 2.7.1.40). Catalysed by pyruvate kinase: LOC124531359, LOC124532268, LOC124532461, LOC124532617.
  dGDP <=> dGMP. ATP + dGMP <=> ADP + dGDP (R02090, EC 2.7.4.8). Catalysed by guanylate kinase: 124544379.
  dCDP <=> dCMP. ATP + dCMP <=> ADP + dCDP (R01665, EC 2.7.4.14). Catalysed by UMP-CMP kinase: Dak1.
  Links Enzyme N6-(lipoyl)lysine + 4-Methyl-2-oxopentanoate and [Dihydrolipoyllysine-residue (2-methylpropanoyl)transferase] S-(3-methylbutanoyl)dihydrolipoyllysine. 4-Methyl-2-oxopentanoate + Enzyme N6-(lipoyl)lysine <=> [Dihydrolipoyllysine-residue (2-methylpropanoyl)transferase] S-(3-methylbutanoyl)dihydrolipoyllysine + CO2 (R01702, EC 1.2.4.4). Catalysed by 2-oxoisovalerate dehydrogenase E1 component subunit alpha: BckdhA; 2-oxoisovalerate dehydrogenase E1 component subunit beta: BckdhB.
  L-Arginine <=> N(omega)-Hydroxyarginine. L-Arginine + Oxygen + NADPH + H+ <=> N(omega)-Hydroxyarginine + NADP+ + H2O (R00558, EC 1.14.13.39). Catalysed by nitric-oxide synthase, brain: NOS1 (124533560), Nos (124533780).
  N(omega)-Hydroxyarginine <=> Nitric oxide. NADPH + 2 N(omega)-Hydroxyarginine + 2 Oxygen + H+ <=> NADP+ + 2 Nitric oxide + 2 L-Citrulline + 2 H2O (R00111, EC 1.14.13.39). Catalysed by nitric-oxide synthase, brain: NOS1, Nos.
  4-Aminobutanoate <=> Homocarnosine. Homocarnosine + H2O <=> 4-Aminobutanoate + L-Histidine (R01992, EC 3.4.13.18). Catalysed by cytosolic nonspecific dipeptidase: Cndp2.
  D-Arginine <=> 5-Guanidino-2-oxopentanoate. D-Arginine + H2O + Oxygen <=> 5-Guanidino-2-oxopentanoate + Ammonia + Hydrogen peroxide (R02923, EC 1.4.3.3). Catalysed by D-amino-acid oxidase: Daao2.
  L-Citrulline <=> L-Arginine. 2 L-Arginine + 4 Oxygen + 3 NADPH + 3 H+ <=> 2 Nitric oxide + 2 L-Citrulline + 3 NADP+ + 4 H2O (R00557, EC 1.14.13.39). Catalysed by nitric-oxide synthase, brain: NOS1, Nos.
  Pyridoxal phosphate <=> Pyridoxamine phosphate. Pyridoxamine phosphate + H2O + Oxygen <=> Pyridoxal phosphate + Ammonia + Hydrogen peroxide (R00277, EC 1.4.3.5). Catalysed by pyridoxamine 5'-phosphate oxidase: Pnpo.
  Pyridoxamine phosphate <=> Pyridoxamine. ATP + Pyridoxamine <=> ADP + Pyridoxamine phosphate (R02493, EC 2.7.1.35). Catalysed by pyridoxine kinase: Pdxk.
  Pyridoxamine phosphate <=> Pyridoxamine. Pyridoxamine + Orthophosphate <=> Pyridoxamine phosphate + H2O (R02494, EC 3.1.3.74). Catalysed by pyridoxal phosphate phosphatase PHOSPHO2: 124541749.
  D-Gluconic acid <=> D-Glucono-1,5-lactone. D-Glucono-1,5-lactone + H2O <=> D-Gluconic acid (R01519, EC 3.1.1.17). Catalysed by gluconolactonase: LOC124538755, LOC124538836.
  D-Glucono-1,5-lactone <=> D-Glucose. D-Glucose + Quinone <=> D-Glucono-1,5-lactone + Hydroquinone (R00305, EC 1.1.5.9). Catalysed by glucose 1-dehydrogenase (FAD, quinone): 124532817, 124532902, Gld (124533032).
  O-Phospho-L-serine <=> L-Cysteine. O-Phospho-L-serine + Hydrogen sulfide <=> L-Cysteine + Orthophosphate (R07274, EC 2.5.1.47). Catalysed by cysteine synthase: 124536423.
  Tryptamine <=> Indole-3-acetaldehyde. Tryptamine + H2O + Oxygen <=> Indole-3-acetaldehyde + Ammonia + Hydrogen peroxide (R02173, EC 1.4.3.4). Catalysed by monoamine oxidase: shps.
  Androstenedione <=> 5alpha-Androstane-3,17-dione. 5alpha-Androstane-3,17-dione + NADP+ <=> Androstenedione + NADPH + H+ (R10242, EC 1.3.1.22). Catalysed by 3-oxo-5-alpha-steroid 4-dehydrogenase 3 / polyprenol reductase: LOC124544184.
  Androsterone <=> Androsterone glucuronide. Androsterone + UDP-glucuronate <=> Androsterone glucuronide + UDP (R02478, EC 2.4.1.17). Catalysed by glucuronosyltransferase: 124531682, 124532056, UGT48C1, 124533894, UGT39B1, UGT44A1, 124535500, 124535501, UGT42A1, Ugt2, UGT47A1, 124538789, 124538790, 124538917, 124538919, 124538927, 124538969, 124539079, 124539080, 124539157, 124539158, 124539159, 124539187, 124539188, 124539189, 124539196, 124539251, 124539252, 124539253, 124539254, 124539290, 124539297, 124539298, 124539299, 124539301, 124539316, 124539317, 124539335, 124539351, 124539364, 124539400, 124540219, 124541543, 124541579, 124541580.
  Estrone <=> Estradiol-17beta. Estradiol-17beta + NAD+ <=> Estrone + NADH + H+ (R02352, EC 1.1.1.62). Catalysed by 17beta-estradiol 17-dehydrogenase / very-long-chain 3-oxoacyl-CoA reductase: spidey (124532752); 17beta-estradiol 17-dehydrogenase / 3alpha(17beta)-hydroxysteroid dehydrogenase (NAD+) / 3-oxoacyl-[acyl-carrier protein] reductase alpha subunit: 124536323, 124536339.
  Estriol <=> 16alpha-Hydroxyestrone. Estriol + NAD+ <=> 16alpha-Hydroxyestrone + NADH + H+ (R04681, EC 1.1.1.62). Catalysed by 17beta-estradiol 17-dehydrogenase / very-long-chain 3-oxoacyl-CoA reductase: spidey; 17beta-estradiol 17-dehydrogenase / 3alpha(17beta)-hydroxysteroid dehydrogenase (NAD+) / 3-oxoacyl-[acyl-carrier protein] reductase alpha subunit: 124536323, 124536339.
  Estriol <=> 16alpha-Hydroxyestrone. Estriol + NADP+ <=> 16alpha-Hydroxyestrone + NADPH + H+ (R04682, EC 1.1.1.62). Catalysed by 17beta-estradiol 17-dehydrogenase / very-long-chain 3-oxoacyl-CoA reductase: spidey; 17beta-estradiol 17-dehydrogenase / 3alpha(17beta)-hydroxysteroid dehydrogenase (NAD+) / 3-oxoacyl-[acyl-carrier protein] reductase alpha subunit: 124536323, 124536339.
  Estrone <=> Estradiol-17beta. Estradiol-17beta + NADP+ <=> Estrone + NADPH + H+ (R02353, EC 1.1.1.62). Catalysed by 17beta-estradiol 17-dehydrogenase / very-long-chain 3-oxoacyl-CoA reductase: spidey; 17beta-estradiol 17-dehydrogenase / 3alpha(17beta)-hydroxysteroid dehydrogenase (NAD+) / 3-oxoacyl-[acyl-carrier protein] reductase alpha subunit: 124536323, 124536339.
  Thymidine <=> dTMP. ATP + Thymidine <=> ADP + dTMP (R01567, EC 2.7.1.145). Catalysed by deoxynucleoside kinase: 124529800, 124532529.
  Thymidine <=> dTMP. dTMP + H2O <=> Thymidine + Orthophosphate (R01569, EC 3.1.3.5, 3.1.3.89). Catalysed by 5'-nucleotidase: LOC124540057, Nt5b; 5'-deoxynucleotidase: LOC124529891.
  Biotin <=> Biotinyl-5'-AMP. ATP + Biotin <=> Diphosphate + Biotinyl-5'-AMP (R01074, EC 6.3.4.10, 6.3.4.11, 6.3.4.15, 6.3.4.9). Catalysed by biotin---protein ligase: Hcs (124538847).
  Biotinyl-5'-AMP <=> Holo-[carboxylase]. Biotinyl-5'-AMP + Apo-[carboxylase] <=> AMP + Holo-[carboxylase] (R05145, EC 6.3.4.10, 6.3.4.11, 6.3.4.15, 6.3.4.9). Catalysed by biotin---protein ligase: Hcs.
  HCO3- <=> CO2. HCO3- + H+ <=> CO2 + H2O (R10092, EC 4.2.1.1). Catalysed by carbonic anhydrase: 124530330, 124532424, CAH9 (124532506), 124532550, CAH3 (124532613); carbonic anhydrase: CAHbeta (124535946); carbonic anhydrase 2: 124532426; carbonic anhydrase 4: 124535273, 124535358.
  Starch <=> Dextrin. Starch <=> Dextrin + Maltose (R02112, EC 3.2.1.1). Catalysed by alpha-amylase: Amy (124534272), 124534398, 124537550.
  Maltodextrin <=> Maltose. Maltodextrin + H2O <=> Maltose (R11262, EC 3.2.1.1). Catalysed by alpha-amylase: Amy, 124534398, 124537550.
  Maltose <=> D-Glucose. Maltose + H2O <=> 2 D-Glucose (R00028, EC 3.2.1.20). Catalysed by alpha-glucosidase: 124530427, 124530601, 124530722, 124530857, 124530859, 124531088, 124531089, 124531091, 124535149; lysosomal alpha-glucosidase: LOC124534876, LOC124536550.
  S-Adenosyl-L-homocysteine <=> S-Adenosyl-L-methionine. S-Adenosyl-L-methionine + Glycine <=> S-Adenosyl-L-homocysteine + Sarcosine (R00367, EC 2.1.1.20). Catalysed by glycine N-methyltransferase: 124544373.
  6-Pyruvoyltetrahydropterin <=> 6-Lactoyl-5,6,7,8-tetrahydropterin. 6-Lactoyl-5,6,7,8-tetrahydropterin + NADP+ <=> 6-Pyruvoyltetrahydropterin + NADPH + H+ (R04285, EC 1.1.1.184, 1.1.1.21). Catalysed by aldehyde reductase: LOC124541684, LOC124541745; carbonyl reductase 1: 124530885, 124530902, 124531080, 124531170, 124533591, 124534711, 124540058, 124540491, 124540502, 124540546.
  6-Lactoyl-5,6,7,8-tetrahydropterin <=> Tetrahydrobiopterin. Tetrahydrobiopterin + NADP+ <=> 6-Lactoyl-5,6,7,8-tetrahydropterin + NADPH + H+ (R01813, EC 1.1.1.153). Catalysed by sepiapterin reductase: Sptr.
  Tetrahydrobiopterin <=> Dihydrobiopterin. Dihydrobiopterin + NADH + H+ <=> Tetrahydrobiopterin + NAD+ (R01793, EC 1.5.1.34). Catalysed by dihydropteridine reductase: Dhpr (124537443).
  7,8-Dihydrobiopterin <=> Sepiapterin. 7,8-Dihydrobiopterin + NADP+ <=> Sepiapterin + NADPH + H+ (R02975, EC 1.1.1.153, 1.1.1.184). Catalysed by sepiapterin reductase: Sptr; carbonyl reductase 1: 124530885, 124530902, 124531080, 124531170, 124533591, 124534711, 124540058, 124540491, 124540502, 124540546.
  Tetrahydrobiopterin <=> Dihydrobiopterin. Dihydrobiopterin + NADPH + H+ <=> Tetrahydrobiopterin + NADP+ (R01794, EC 1.5.1.34). Catalysed by dihydropteridine reductase: Dhpr.
  Tetrahydrobiopterin <=> 4a-Hydroxytetrahydrobiopterin. L-Phenylalanine + Tetrahydrobiopterin + Oxygen <=> L-Tyrosine + 4a-Hydroxytetrahydrobiopterin (R07211, EC 1.14.16.1). Catalysed by phenylalanine-4-hydroxylase: PAH.
  4a-Hydroxytetrahydrobiopterin <=> Dihydrobiopterin. 4a-Hydroxytetrahydrobiopterin <=> Dihydrobiopterin + H2O (R04734, EC 4.2.1.96). Catalysed by 4a-hydroxytetrahydrobiopterin dehydratase: Pcd (124538237).
  Tetrahydrobiopterin <=> 4a-Hydroxytetrahydrobiopterin. L-Tyrosine + Tetrahydrobiopterin + Oxygen <=> 3,4-Dihydroxy-L-phenylalanine + 4a-Hydroxytetrahydrobiopterin (R07212, EC 1.14.16.2). Catalysed by tyrosine 3-monooxygenase: ple.
  Tetrahydrobiopterin <=> 4a-Hydroxytetrahydrobiopterin. L-Tryptophan + Tetrahydrobiopterin + Oxygen <=> 5-Hydroxy-L-tryptophan + 4a-Hydroxytetrahydrobiopterin (R07213, EC 1.14.16.4). Catalysed by tryptophan 5-monooxygenase: Trhn.
  Tetrahydrobiopterin <=> 6-(1'-Hydroxy-2'-oxopropyl)-tetrahydropterin. Tetrahydrobiopterin + NADP+ <=> 6-(1'-Hydroxy-2'-oxopropyl)-tetrahydropterin + NADPH + H+ (R11764, EC 1.1.1.21). Catalysed by aldehyde reductase: LOC124541684, LOC124541745.
  6-(1'-Hydroxy-2'-oxopropyl)-tetrahydropterin <=> 6-Pyruvoyltetrahydropterin. 6-(1'-Hydroxy-2'-oxopropyl)-tetrahydropterin + NADP+ <=> 6-Pyruvoyltetrahydropterin + NADPH + H+ (R11763, EC 1.1.1.153). Catalysed by sepiapterin reductase: Sptr.
  Tetrahydrobiopterin <=> 7,8-Dihydrobiopterin. Tetrahydrobiopterin + NADP+ <=> 7,8-Dihydrobiopterin + NADPH + H+ (R11765, EC 1.5.1.3). Catalysed by dihydrofolate reductase: Dhfr.
  N-Acetylneuraminate <=> N-Acetyl-D-mannosamine. N-Acetylneuraminate <=> N-Acetyl-D-mannosamine + Pyruvate (R01811, EC 4.1.3.3). Catalysed by N-acetylneuraminate lyase: 124538343.
  Tyramine <=> 4-Hydroxyphenylacetaldehyde. Tyramine + H2O + Oxygen <=> 4-Hydroxyphenylacetaldehyde + Ammonia + Hydrogen peroxide (R02382, EC 1.4.3.4). Catalysed by monoamine oxidase: shps.
  Very-long-chain acyl-CoA <=> Very-long-chain trans-2,3-dehydroacyl-CoA. Very-long-chain acyl-CoA + NADP+ <=> Very-long-chain trans-2,3-dehydroacyl-CoA + NADPH + H+ (R10828, EC 1.3.1.93). Catalysed by very-long-chain enoyl-CoA reductase: Sc2 (124531911).
  Sphinganine <=> Sphinganine 1-phosphate. ATP + Sphinganine <=> ADP + Sphinganine 1-phosphate (R02976, EC 2.7.1.91). Catalysed by sphingosine kinase: LOC124536256.
  Sphinganine 1-phosphate <=> Ethanolamine phosphate. Sphinganine 1-phosphate <=> Ethanolamine phosphate + Hexadecanal (R02464, EC 4.1.2.27). Catalysed by sphinganine-1-phosphate aldolase: Sply.
  Ethanolamine phosphate <=> Acetaldehyde. Ethanolamine phosphate + H2O <=> Acetaldehyde + Ammonia + Orthophosphate (R00748, EC 4.2.3.2). Catalysed by ethanolamine-phosphate phospho-lyase: 124532379.
  Sphinganine <=> Dihydroceramide. Dihydroceramide + H2O <=> Fatty acid + Sphinganine (R06518, EC 3.5.1.23). Catalysed by neutral ceramidase: 124531799, CDase.
  Sphinganine <=> Sphinganine 1-phosphate. Sphinganine 1-phosphate + H2O <=> Sphinganine + Orthophosphate (R06520, EC 3.1.3.4). Catalysed by phospholipid phosphatase: LOC124537288, LOC124537297, LOC124537371, LOC124537464, LOC124537471, LOC124537609; sphingosine-1-phosphate phosphatase 1: 124532086.
  Phytosphingosine <=> Phytoceramide. Phytoceramide + H2O <=> Fatty acid + Phytosphingosine (R06528, EC 3.5.1.23). Catalysed by neutral ceramidase: 124531799, CDase.
  N-Acylsphingosine <=> Sphingosine. Acyl-CoA + Sphingosine <=> CoA + N-Acylsphingosine (R01496, EC 2.3.1.291). Catalysed by sphingoid base N-palmitoyltransferase: 124532879, 124533176.
  Sphingosine <=> Sphingosine 1-phosphate. Sphingosine 1-phosphate + H2O <=> Sphingosine + Orthophosphate (R06521, EC 3.1.3.4). Catalysed by phospholipid phosphatase: LOC124537288, LOC124537297, LOC124537371, LOC124537464, LOC124537471, LOC124537609; sphingosine-1-phosphate phosphatase 1: 124532086.
  N-Acylsphingosine <=> Glucosylceramide. Glucosylceramide + H2O <=> D-Glucose + N-Acylsphingosine (R01498, EC 3.2.1.45). Catalysed by glucosylceramidase: 124532881, 124533106, 124544159; non-lysosomal glucosylceramidase: LOC124531905 (124531905).
  N-Acylsphingosine <=> Sphingomyelin. Sphingomyelin + H2O <=> N-Acylsphingosine + Choline phosphate (R02541, EC 3.1.4.12). Catalysed by sphingomyelin phosphodiesterase: LOC124532438 (124532438), LOC124534382 (124534382); sphingomyelin phosphodiesterase 2: nSMase (124544404); sphingomyelin phosphodiesterase 4: 124533674.
  N-Acylsphingosine <=> Ceramide 1-phosphate. Ceramide 1-phosphate + H2O <=> N-Acylsphingosine + Orthophosphate (R06522, EC 3.1.3.4). Catalysed by phospholipid phosphatase: LOC124537288, LOC124537297, LOC124537371, LOC124537464, LOC124537471, LOC124537609; sphingosine-1-phosphate phosphatase 1: 124532086.
  N-Acylsphingosine <=> Sphingomyelin. N-Acylsphingosine + Phosphatidylcholine <=> Sphingomyelin + 1,2-Diacyl-sn-glycerol (R08969, EC 2.7.8.27). Catalysed by sphingomyelin synthase / ceramide phosphoethanolamine synthase / phosphatidylethanolamine phospholipase C: LOC124544114 (124544114).
  S-(Hydroxymethyl)glutathione <=> S-Formylglutathione. S-(Hydroxymethyl)glutathione + NAD+ <=> S-Formylglutathione + NADH + H+ (R06983, EC 1.1.1.284). Catalysed by S-(hydroxymethyl)glutathione dehydrogenase / alcohol dehydrogenase: Fdh.
  S-Formylglutathione <=> Formate. S-Formylglutathione + H2O <=> Formate + Glutathione (R00527, EC 3.1.2.12). Catalysed by S-formylglutathione hydrolase: 124538007.
  (GlcNAc)2 (Man)5 (Asn)1 <=> (GlcNAc)3 (Man)5 (Asn)1. UDP-N-acetyl-D-glucosamine + G00012 <=> UDP + G00013 (R05983, EC 2.4.1.101). Catalysed by alpha-1,3-mannosyl-glycoprotein beta-1,2-N-acetylglucosaminyltransferase: gly (124540982).
  Molybdoenzyme molybdenum cofactor <=> Thio-molybdenum cofactor. Molybdoenzyme molybdenum cofactor + L-Cysteine + Reduced acceptor + H+ <=> Thio-molybdenum cofactor + L-Alanine + H2O + Acceptor (R11583, EC 2.8.1.9). Catalysed by molybdenum cofactor sulfurtransferase: mal (124532265).
  Dopamine <=> 3,4-Dihydroxyphenylacetaldehyde. Dopamine + H2O + Oxygen <=> 3,4-Dihydroxyphenylacetaldehyde + Ammonia + Hydrogen peroxide (R04300, EC 1.4.3.4). Catalysed by monoamine oxidase: shps.
  3-Methoxytyramine <=> 3-Methoxy-4-hydroxyphenylacetaldehyde. 3-Methoxytyramine + H2O + Oxygen <=> 3-Methoxy-4-hydroxyphenylacetaldehyde + Hydrogen peroxide + Ammonia (R04890, EC 1.4.3.4). Catalysed by monoamine oxidase: shps.
  3-Methoxy-4-hydroxyphenylacetaldehyde <=> Homovanillate. 3-Methoxy-4-hydroxyphenylacetaldehyde + NAD+ + H2O <=> Homovanillate + NADH + H+ (R04888, EC 1.2.1.5). Catalysed by aldehyde dehydrogenase (NAD(P)+): 124537195.
  3-Methoxy-4-hydroxyphenylacetaldehyde <=> Homovanillate. 3-Methoxy-4-hydroxyphenylacetaldehyde + NADP+ + H2O <=> Homovanillate + NADPH + H+ (R04889, EC 1.2.1.5). Catalysed by aldehyde dehydrogenase (NAD(P)+): 124537195.
  gamma-L-Glutamyl-L-cysteine <=> 5-Oxoproline + L-Cysteine (R02743, EC 4.3.2.9). Catalysed by gamma-glutamylcyclotransferase: LOC124543897 (124543897), LOC124543903 (124543903).
  5-Oxoproline <=> L-Glutamate. ATP + 5-Oxoproline + 2 H2O <=> ADP + Orthophosphate + L-Glutamate (R00251, EC 3.5.2.9). Catalysed by 5-oxoprolinase (ATP-hydrolysing): LOC124540060 (124540060).
  Propanoate <=> Propanoyl-CoA. ATP + Propanoate + CoA <=> AMP + Diphosphate + Propanoyl-CoA (R00925, EC 6.2.1.1, 6.2.1.17). Catalysed by acetyl-CoA synthetase: AcCoAS; propionyl-CoA synthetase: LOC124538978 (124538978).
  D-Tagatose 6-phosphate <=> D-Tagatose 1,6-bisphosphate. D-Tagatose 6-phosphate + ATP <=> D-Tagatose 1,6-bisphosphate + ADP (R03236, EC 2.7.1.11). Catalysed by 6-phosphofructokinase 1: Pfk.
  D-Tagatose 6-phosphate <=> D-Tagatose 1,6-bisphosphate. CTP + D-Tagatose 6-phosphate <=> CDP + D-Tagatose 1,6-bisphosphate (R03237, EC 2.7.1.11). Catalysed by 6-phosphofructokinase 1: Pfk.
  D-Tagatose 6-phosphate <=> D-Tagatose 1,6-bisphosphate. UTP + D-Tagatose 6-phosphate <=> UDP + D-Tagatose 1,6-bisphosphate (R03238, EC 2.7.1.11). Catalysed by 6-phosphofructokinase 1: Pfk.
  D-Tagatose 6-phosphate <=> D-Tagatose 1,6-bisphosphate. ITP + D-Tagatose 6-phosphate <=> IDP + D-Tagatose 1,6-bisphosphate (R03239, EC 2.7.1.11). Catalysed by 6-phosphofructokinase 1: Pfk.
  D-myo-Inositol 1,4,5-trisphosphate <=> 1D-myo-Inositol 1,4-bisphosphate. D-myo-Inositol 1,4,5-trisphosphate + H2O <=> 1D-myo-Inositol 1,4-bisphosphate + Orthophosphate (R03394, EC 3.1.3.56). Catalysed by inositol polyphosphate 5-phosphatase INPP5A: 5PtaseI; inositol polyphosphate 5-phosphatase INPP5J/K: 124534352.
  1D-myo-Inositol 1,4-bisphosphate <=> myo-Inositol 4-phosphate. 1D-myo-Inositol 1,4-bisphosphate + H2O <=> myo-Inositol 4-phosphate + Orthophosphate (R03393, EC 3.1.3.57). Catalysed by inositol polyphosphate 1-phosphatase: Ipp.
  myo-Inositol 4-phosphate <=> myo-Inositol. myo-Inositol 4-phosphate + H2O <=> myo-Inositol + Orthophosphate (R01186, EC 3.1.3.25). Catalysed by myo-inositol-1(or 4)-monophosphatase: LOC124529573.
  D-myo-Inositol 1,4,5-trisphosphate <=> 1D-myo-Inositol 1,3,4,5-tetrakisphosphate. 1D-myo-Inositol 1,3,4,5-tetrakisphosphate + H2O <=> D-myo-Inositol 1,4,5-trisphosphate + Orthophosphate (R03434, EC 3.1.3.62). Catalysed by multiple inositol-polyphosphate phosphatase / 2,3-bisphosphoglycerate 3-phosphatase: LOC124530521, LOC124533828, LOC124534387, LOC124534388.
  1D-myo-Inositol 1,3,4,5-tetrakisphosphate <=> 1D-myo-Inositol 1,3,4-trisphosphate. ATP + 1D-myo-Inositol 1,3,4-trisphosphate <=> ADP + 1D-myo-Inositol 1,3,4,5-tetrakisphosphate (R03428, EC 2.7.1.159). Catalysed by inositol-1,3,4-trisphosphate 5/6-kinase / inositol-tetrakisphosphate 1-kinase: LOC124535566.
  D-myo-Inositol 1,4,5-trisphosphate <=> 1D-myo-Inositol 1,4,5,6-tetrakisphosphate. ATP + D-myo-Inositol 1,4,5-trisphosphate <=> ADP + 1D-myo-Inositol 1,4,5,6-tetrakisphosphate (R05800, EC 2.7.1.151). Catalysed by inositol-polyphosphate multikinase: Ipk2.
  1D-myo-Inositol 1,4,5,6-tetrakisphosphate <=> 1D-myo-Inositol 1,3,4,5,6-pentakisphosphate. ATP + 1D-myo-Inositol 1,4,5,6-tetrakisphosphate <=> ADP + 1D-myo-Inositol 1,3,4,5,6-pentakisphosphate (R05801, EC 2.7.1.151). Catalysed by inositol-polyphosphate multikinase: Ipk2.
  4-Aminobutyraldehyde <=> 4-Aminobutanoate. 4-Aminobutyraldehyde + NADP+ + H2O <=> 4-Aminobutanoate + NADPH + H+ (R01986, EC 1.2.1.3). Catalysed by aldehyde dehydrogenase (NAD+): 124531928, 124531929, 124531930, 124531942, 124531943, 124531945, 124531971, 124531973, Aldh; aldehyde dehydrogenase family 7 member A1: Aldh7A1.
  4-Aminobutyraldehyde <=> 4-Aminobutanoate. 4-Aminobutyraldehyde + NAD+ + H2O <=> 4-Aminobutanoate + NADH + H+ (R02549, EC 1.2.1.3). Catalysed by aldehyde dehydrogenase (NAD+): 124531928, 124531929, 124531930, 124531942, 124531943, 124531945, 124531971, 124531973, Aldh; aldehyde dehydrogenase family 7 member A1: Aldh7A1.
  Putrescine <=> N-Acetylputrescine. Acetyl-CoA + Putrescine <=> CoA + N-Acetylputrescine (R01154, EC 2.3.1.57). Catalysed by diamine N-acetyltransferase: 124541380.
  Spermidine <=> Spermine. S-Adenosylmethioninamine + Spermidine <=> 5'-Methylthioadenosine + Spermine (R02869, EC 2.5.1.22). Catalysed by spermine synthase: Sms (124530556).
  5-Hydroxy-N-formylkynurenine <=> 5-Hydroxykynurenine. 5-Hydroxy-N-formylkynurenine + H2O <=> 5-Hydroxykynurenine + Formate (R04911, EC 3.5.1.9). Catalysed by arylformamidase: 124537554.
  L-Noradrenaline <=> 3,4-Dihydroxymandelaldehyde. L-Noradrenaline + H2O + Oxygen <=> 3,4-Dihydroxymandelaldehyde + Ammonia + Hydrogen peroxide (R02532, EC 1.4.3.4). Catalysed by monoamine oxidase: shps.
  3,4-Dihydroxymandelaldehyde <=> L-Adrenaline. L-Adrenaline + H2O + Oxygen <=> 3,4-Dihydroxymandelaldehyde + Methylamine + Hydrogen peroxide (R02919, EC 1.4.3.4). Catalysed by monoamine oxidase: shps.
  L-Metanephrine <=> 3-Methoxy-4-hydroxyphenylglycolaldehyde. L-Metanephrine + H2O + Oxygen <=> 3-Methoxy-4-hydroxyphenylglycolaldehyde + Hydrogen peroxide + Methylamine (R04894, EC 1.4.3.4). Catalysed by monoamine oxidase: shps.
  3-Methoxy-4-hydroxyphenylglycolaldehyde <=> 3-Methoxy-4-hydroxymandelate. 3-Methoxy-4-hydroxyphenylglycolaldehyde + NAD+ + H2O <=> 3-Methoxy-4-hydroxymandelate + NADH + H+ (R04891, EC 1.2.1.5). Catalysed by aldehyde dehydrogenase (NAD(P)+): 124537195.
  3-Methoxy-4-hydroxyphenylglycolaldehyde <=> 3-Methoxy-4-hydroxymandelate. 3-Methoxy-4-hydroxyphenylglycolaldehyde + NADP+ + H2O <=> 3-Methoxy-4-hydroxymandelate + NADPH + H+ (R04892, EC 1.2.1.5). Catalysed by aldehyde dehydrogenase (NAD(P)+): 124537195.
  3,4-Dihydroxymandelaldehyde <=> 3,4-Dihydroxyphenylethyleneglycol. 3,4-Dihydroxyphenylethyleneglycol + NAD+ <=> 3,4-Dihydroxymandelaldehyde + NADH + H+ (R04880, EC 1.1.1.1). Catalysed by S-(hydroxymethyl)glutathione dehydrogenase / alcohol dehydrogenase: Fdh.
  3,4-Dihydroxymandelaldehyde <=> 3,4-Dihydroxymandelate. 3,4-Dihydroxymandelaldehyde + NAD+ + H2O <=> 3,4-Dihydroxymandelate + NADH + H+ (R04882, EC 1.2.1.5). Catalysed by aldehyde dehydrogenase (NAD(P)+): 124537195.
  3,4-Dihydroxymandelaldehyde <=> 3,4-Dihydroxymandelate. 3,4-Dihydroxymandelaldehyde + NADP+ + H2O <=> 3,4-Dihydroxymandelate + NADPH + H+ (R04883, EC 1.2.1.5). Catalysed by aldehyde dehydrogenase (NAD(P)+): 124537195.
  L-Normetanephrine <=> 3-Methoxy-4-hydroxyphenylglycolaldehyde. L-Normetanephrine + H2O + Oxygen <=> 3-Methoxy-4-hydroxyphenylglycolaldehyde + Ammonia + Hydrogen peroxide (R04893, EC 1.4.3.4). Catalysed by monoamine oxidase: shps.
  L-Glutamate 5-semialdehyde <=> L-Glutamate. L-Glutamate 5-semialdehyde + NAD+ + H2O <=> L-Glutamate + NADH + H+ (R00245, EC 1.2.1.88). Catalysed by 1-pyrroline-5-carboxylate dehydrogenase: P5CDh1.
  3'-Phosphoadenylyl sulfate <=> Adenylyl sulfate. 3'-Phosphoadenylyl sulfate + H2O <=> Adenylyl sulfate + Orthophosphate (R00508, EC 3.1.3.7). Catalysed by 3'(2'), 5'-bisphosphate nucleotidase: LOC124538340 (124538340); Golgi-resident PAP phosphatase: LOC124536130 (124536130).
  D-Galactose <=> Galactitol. D-Galactose + NADH + H+ <=> Galactitol + NAD+ (R01093, EC 1.1.1.21). Catalysed by aldehyde reductase: LOC124541684, LOC124541745.
  D-Galactose <=> Galactitol. D-Galactose + NADPH + H+ <=> Galactitol + NADP+ (R01095, EC 1.1.1.21). Catalysed by aldehyde reductase: LOC124541684, LOC124541745.
  Raffinose <=> Melibiose. Raffinose + H2O <=> Melibiose + D-Fructose (R02410, EC 3.2.1.26). Catalysed by beta-fructofuranosidase: 124544319.
  Stachyose <=> D-Gal alpha 1->6D-Gal alpha 1->6D-Glucose. Stachyose + H2O <=> D-Gal alpha 1->6D-Gal alpha 1->6D-Glucose + D-Fructose (R03635, EC 3.2.1.26). Catalysed by beta-fructofuranosidase: 124544319.
